Phenylalanine metabolism in Geitlerinema sp. PCC 7407
Subsystem of Path2Models BMID000000142112, a genome-scale metabolic model of Geitlerinema sp. PCC 7407. It holds 8 reactions and 6 genes.
The model assigns no subsystems; reactions are grouped by the KEGG pathway of their KEGG reaction, so a group may be only a fragment of its pathway. Arrows are two-way because the pipeline did not curate directions.

1. Phenylpyruvate:oxygen oxidoreductase (hydroxylating,decarboxylating) (MNXR4405_i), EC 1.13.11.27
   CO(2) + (2-hydroxyphenyl)acetate <=> keto-phenylpyruvate + dioxygen  (intracellular)
   Genes: GEI7407_0200
   KEGG R01372

2. Phenethylamine:oxygen oxidoreductase (deaminating) (MNXR4149_i), EC 1.4.3.21, 1.4.3.22, 1.4.3.4, 1.4.3.6
   H2O + dioxygen + phenylethylamine <=> NH4(+) + hydrogen peroxide + phenylacetaldehyde  (intracellular)
   Genes: GEI7407_3200
   KEGG R02613

3. 2-phenylacetamide amidohydrolase (MNXR706_i), EC 3.5.1.4
   H(+) + H2O + 2-phenylacetamide <=> H(+) + NH4(+) + phenylacetate  (intracellular)
   Genes: GEI7407_1337
   KEGG R02540

4. L-phenylalanine:NAD+ oxidoreductase (deaminating) (MNXR7121_i), EC 1.4.1.20, 1.4.1.9
   H2O + NAD(+) + L-phenylalanine <=> H(+) + NADH(2-) + NH4(+) + keto-phenylpyruvate  (intracellular)
   Genes: GEI7407_0424 or GEI7407_3704
   KEGG R00688

5. acetaldehyde:NAD+ oxidoreductase (CoA-acetylating) (MNXR353_i), EC 1.2.1.10
   H(+) + NADH(2-) + acetyl-CoA(4-) <=> CoA + acetaldehyde + NAD(+)  (intracellular)
   Genes: GEI7407_1921
   KEGG R00228

6. L-Phenylalanine:oxygen oxidoreductase (deaminating) (MNXR10200_i), EC 1.4.3.2
   H2O + dioxygen + L-phenylalanine <=> NH4(+) + keto-phenylpyruvate + hydrogen peroxide  (intracellular)
   Genes: GEI7407_0424 or GEI7407_3704
   KEGG R00689

7. L-Phenylalanine:2-oxoglutarate aminotransferase (MNXR32168_i), EC 2.6.1.1, 2.6.1.24, 2.6.1.42, 2.6.1.5, 2.6.1.57, 2.6.1.58, 2.6.1.60, 2.6.1.7, 2.6.1.9
   2-oxoglutarate + L-phenylalanine <=> keto-phenylpyruvate + L-glutamate  (intracellular)
   Genes: GEI7407_0424 or GEI7407_3704
   KEGG R00694

8. L-phenylalanine:pyruvate aminotransferase (MNXR8072_i), EC 2.6.1.58
   pyruvate + L-phenylalanine <=> keto-phenylpyruvate + L-alanine zwitterion  (intracellular)
   Genes: GEI7407_0424 or GEI7407_3704
   KEGG R00692

Genes: GEI7407_3200, GEI7407_0200, GEI7407_0424, GEI7407_3704, GEI7407_1337, GEI7407_1921